One subsystem of agita_genomic (mishakula-group/Dechloromonas_agitata_GSM), a genome-scale metabolic model of an organism or community that the file does not name: 4 reactions and 2 genes.

1. Glycolate:NAD+ oxidoreductase, EC 1.1.1.29
   NAD-c0 + Glycolate-c0 → H+-c0 + Glyoxalate-c0 + NADH-c0  (cytosol)
   Genes: NZ_KI912532_1_240290_239343
   KEGG R00717; MetaNetX MNXR100331

2. D-Glycerate:NAD+ 2-oxidoreductase, EC 1.1.1.81
   NAD-c0 + Glycerate-c0 ⇌ H+-c0 + NADH-c0 + Hydroxypyruvate-c0  (cytosol)
   Genes: NZ_KI912532_1_240290_239343
   KEGG R01388; MetaNetX MNXR100325

3. 5,10-Methylenetetrahydrofolate:glycine hydroxymethyltransferase, EC 2.1.2.1
   H2O-c0 + Glycine-c0 + 5-10-Methylenetetrahydrofolate ⇌ L-Serine-c0 + Tetrahydrofolate  (cytosol)
   Genes: NZ_KI912532_1_1529234_1530475
   KEGG R00945; MetaNetX MNXR100142

4. 5,10-methylenetetrahydromethanopterin:glycine hydroxymethyltransferase, EC 2.1.2.1
   L-Serine-c0 + H4MPT-c0 → H2O-c0 + Glycine-c0 + 5,10-Methylenetetrahydromethanopterin  (cytosol)
   Genes: NZ_KI912532_1_1529234_1530475 Closed in the default model.

Genes: NZ_KI912532_1_240290_239343, NZ_KI912532_1_1529234_1530475

Subsystem: photorespiration